Methionine Metabolism in Pseudomonas putida KT2440
Subsystem of m9-EX_glc_e:3.72-EX_glcn_e:3.72Context_Model (extrevaro/e-merlin), a genome-scale metabolic model of Pseudomonas putida KT2440. It holds 12 reactions and 17 genes.
The model file names no subsystems; reactions are grouped by the subsystem or pathway that their identifiers have in BiGG, VMH, KEGG or MetaCyc, so a group may be only a fragment of its pathway.

1. Homoserine O trans acetylase (HSERTA), EC 2.3.1.31
   Acetyl-CoA + L-Homoserine ⇌ O Acetyl L homoserine C6H11NO4 + CoA  (cytosol)
   Genes: PP_5097 and PP_5098

2. O acetylhomoserine  thiol  lyase (AHSERL2), EC 2.5.1.49
   O Acetyl L homoserine C6H11NO4 + Hydrogen sulfide → Acetate + H+ + L-Homocysteine  (cytosol)
   Genes: PP_2001 or PP_2528

3. Cystathionine beta synthase (CYSTS), EC 4.2.1.22
   L-Homocysteine + L-Serine → L-Cystathionine + H2O  (cytosol)
   Genes: PP_0658

4. Cystathionine g lyase (CYSTGL), EC 4.4.1.1
   L-Cystathionine + H2O → 2-Oxobutanoate + L-Cysteine + Ammonium  (cytosol)
   Genes: PP_0659 or PP_4594

5. O-succinylhomoserine lyase (L-cysteine) (SHSL1), EC 2.5.1.48
   L-Cysteine + O-Succinyl-L-homoserine → L-Cystathionine + H+ + Succinate  (cytosol)
   Genes: PP_0659 or PP_4594

6. Methionine synthase (METS), EC 2.1.1.13
   5-Methyltetrahydrofolate + L-Homocysteine → H+ + L-Methionine + 5,6,7,8-Tetrahydrofolate  (cytosol)
   Genes: PP_2375 or PP_2698

7. Methionine adenosyltransferase (METAT), EC 2.5.1.6
   ATP C10H12N5O13P3 + H2O + L-Methionine → S-Adenosyl-L-methionine + Phosphate + Diphosphate  (cytosol)
   Genes: PP_4967

8. L-amino acid N-acyltransferase (METNA)
   Acetyl-CoA + L-Methionine ⇌ CoA + H+ + N-Acetylmethionine  (cytosol)
   Genes: PP_4846

9. Adenosylhomocysteinase (AHCi), EC 3.3.1.1
   S-Adenosyl-L-homocysteine + H2O ⇌ Adenosine + L-Homocysteine  (cytosol)
   Genes: PP_4976

10. L-methionine-S-oxide reductase (METSOXR1), EC 1.8.4.13, 1.8.4.14
   L-Methionine Sulfoxide + Reduced thioredoxin → H2O + L-Methionine + Oxidized thioredoxin  (cytosol)
   Genes: (PP_0336 and PP_0510) or (PP_0336 and PP_5069) or (PP_0336 and PP_5215) or (PP_0510 and PP_1877) or (PP_1877 and PP_5069) or (PP_1877 and PP_5215)

11. L-methionine-R-sulfoxide reductase (METSOXR2), EC 1.8.4.14
   L-methionine-R-sulfoxide + Reduced thioredoxin → H2O + L-Methionine + Oxidized thioredoxin  (cytosol)
   Genes: (PP_0336 and PP_0510) or (PP_0336 and PP_5069) or (PP_0336 and PP_5215) or (PP_0510 and PP_1877) or (PP_1877 and PP_5069) or (PP_1877 and PP_5215)

12. O-succinylhomoserine lyase (H2S) (SHSL2r), EC 2.5.1.-, 2.5.1.48
   Hydrogen sulfide + O-Succinyl-L-homoserine → H+ + L-Homocysteine + Succinate  (cytosol)
   Genes: PP_2528

Genes: PP_0659, PP_4594, PP_0658, PP_5097, PP_5098, PP_4967, PP_2375, PP_2698, PP_0336, PP_0510, PP_5069, PP_5215, PP_1877, PP_2528, PP_4846, PP_4976, PP_2001